# Metabolic pathways - Klebsiella pneumoniae 32192 (part 9 of 11)
KEGG pathway kpne01100
Organism: Klebsiella pneumoniae 32192 (Prokaryotes > Bacteria > Enterobacteria > Klebsiella)
Projected from a reference pathway through KEGG orthologs, so not all of it need apply to this organism.

Further reactions:
  Thiamin diphosphate <=> Thiamin monophosphate. Thiamin diphosphate + H2O <=> Thiamin monophosphate + Orthophosphate (R00615, EC 3.6.1.-). Catalysed by ribosome biogenesis GTPase / thiamine phosphate phosphatase: KU54_024520.
  Thiamin diphosphate <=> Thiamin triphosphate. Thiamin diphosphate + ADP <=> Thiamin triphosphate + AMP (R11319, EC 2.7.4.3). Catalysed by adenylate kinase: adk.
  Inositol 1-phosphate <=> myo-Inositol. Inositol 1-phosphate + H2O <=> myo-Inositol + Orthophosphate (R01185, EC 3.1.3.25). Catalysed by myo-inositol-1(or 4)-monophosphatase: KU54_006715, KU54_019130, KU54_025120.
  myo-Inositol <=> 2,4,6/3,5-Pentahydroxycyclohexanone. myo-Inositol + NAD+ <=> 2,4,6/3,5-Pentahydroxycyclohexanone + NADH + H+ (R01183, EC 1.1.1.18). Catalysed by myo-inositol 2-dehydrogenase / D-chiro-inositol 1-dehydrogenase: KU54_019860, KU54_023875.
  2,4,6/3,5-Pentahydroxycyclohexanone <=> 3D-3,5/4-Trihydroxycyclohexane-1,2-dione. 2,4,6/3,5-Pentahydroxycyclohexanone <=> 3D-3,5/4-Trihydroxycyclohexane-1,2-dione + H2O (R02782, EC 4.2.1.44). Catalysed by inosose dehydratase: KU54_012505, KU54_019875, KU54_023865.
  3D-3,5/4-Trihydroxycyclohexane-1,2-dione <=> 5-Deoxy-D-glucuronate. 3D-3,5/4-Trihydroxycyclohexane-1,2-dione + H2O <=> 5-Deoxy-D-glucuronate (R08603, EC 3.7.1.22). Catalysed by 3D-(3,5/4)-trihydroxycyclohexane-1,2-dione acylhydrolase (decyclizing): KU54_023880.
  5-Deoxy-D-glucuronate <=> 2-Deoxy-5-keto-D-gluconic acid (R08503, EC 5.3.1.30). Catalysed by 5-deoxy-glucuronate isomerase: KU54_023910.
  Menaquinone <=> Menaquinol. Menaquinone + H+ + NADH <=> Menaquinol + NAD+ (R02964, EC 1.6.5.2). Catalysed by NAD(P)H dehydrogenase (quinone): KU54_023495; NAD(P)H dehydrogenase (quinone): KU54_016620; NAD(P)H dehydrogenase (quinone): KU54_024280.
  4-Hydroxybenzoate <=> 4-Hydroxybenzaldehyde. 4-Hydroxybenzaldehyde + NAD+ + H2O <=> 4-Hydroxybenzoate + NADH + H+ (R01293, EC 1.2.1.28). Catalysed by benzaldehyde dehydrogenase (NAD): KU54_011860.
  4-Hydroxybenzoate <=> 3,4-Dihydroxybenzoate. 4-Hydroxybenzoate + Oxygen + NADPH + H+ <=> 3,4-Dihydroxybenzoate + NADP+ + H2O (R01298, EC 1.14.13.2). Catalysed by p-hydroxybenzoate 3-monooxygenase: KU54_023150.
  2-Polyprenyl-6-methoxyphenol <=> 2-Polyprenyl-6-methoxy-1,4-benzoquinone. 2-Polyprenyl-6-methoxyphenol + Oxygen <=> 2-Polyprenyl-6-methoxy-1,4-benzoquinone + H2O (R08773, EC 1.14.13.-). Catalysed by 2-octaprenyl-6-methoxyphenol hydroxylase: KU54_004385.
  2-Polyprenyl-6-methoxy-1,4-benzoquinone <=> 2-Polyprenyl-3-methyl-6-methoxy-1,4-benzoquinone. 2-Polyprenyl-6-methoxy-1,4-benzoquinone + S-Adenosyl-L-methionine <=> 2-Polyprenyl-3-methyl-6-methoxy-1,4-benzoquinone + S-Adenosyl-L-homocysteine (R08774). Catalysed by demethylmenaquinone methyltransferase / 2-methoxy-6-polyprenyl-1,4-benzoquinol methylase: ubiE.
  2-Polyprenyl-3-methyl-6-methoxy-1,4-benzoquinone <=> 2-Polyprenyl-3-methyl-5-hydroxy-6-methoxy-1,4-benzoquinone. 2-Polyprenyl-3-methyl-6-methoxy-1,4-benzoquinone + Reduced acceptor + Oxygen <=> 2-Polyprenyl-3-methyl-5-hydroxy-6-methoxy-1,4-benzoquinone + Acceptor + H2O (R08775, EC 1.14.13.-). Catalysed by 3-demethoxyubiquinol 3-hydroxylase: ubiF.
  Links Ubiquinol and Ubiquinone. 2 Ubiquinol + Oxygen + 4 H+ <=> 2 Ubiquinone + 2 H2O + 4 H+ (R11325, EC 7.1.1.7). Catalysed by cytochrome bd ubiquinol oxidase subunit I: KU54_016005, KU54_018560; cytochrome bd ubiquinol oxidase subunit II: KU54_011795, KU54_016000, KU54_018555.
  Links Ubiquinol and Ubiquinone. 2 Ubiquinol + Oxygen + 8 H+ <=> 2 Ubiquinone + 2 H2O + 8 H+ (R11335, EC 7.1.1.3). Catalysed by cytochrome o ubiquinol oxidase subunit II: KU54_020795; cytochrome o ubiquinol oxidase subunit I: KU54_020800.
  L-Homocysteine <=> L-Methionine. S-Methyl-L-methionine + L-Homocysteine <=> 2 L-Methionine (R11063, EC 2.1.1.10). Catalysed by homocysteine S-methyltransferase: KU54_021225.
  meso-2,6-Diaminoheptanedioate <=> UDP-N-acetylmuramoyl-L-alanyl-gamma-D-glutamyl-meso-2,6-diaminopimelate. ATP + UDP-N-acetylmuramoyl-L-alanyl-D-glutamate + meso-2,6-Diaminoheptanedioate <=> ADP + Orthophosphate + UDP-N-acetylmuramoyl-L-alanyl-gamma-D-glutamyl-meso-2,6-diaminopimelate (R02788, EC 6.3.2.13). Catalysed by UDP-N-acetylmuramoyl-L-alanyl-D-glutamate--2,6-diaminopimelate ligase: murE (KU54_022455).
  UDP-N-acetylmuramoyl-L-alanyl-gamma-D-glutamyl-meso-2,6-diaminopimelate <=> UDP-N-acetylmuramoyl-L-alanyl-D-glutamyl-6-carboxy-L-lysyl-D-alanyl-D-alanine. ATP + UDP-N-acetylmuramoyl-L-alanyl-gamma-D-glutamyl-meso-2,6-diaminopimelate + D-Alanyl-D-alanine <=> ADP + Orthophosphate + UDP-N-acetylmuramoyl-L-alanyl-D-glutamyl-6-carboxy-L-lysyl-D-alanyl-D-alanine (R04617, EC 6.3.2.10). Catalysed by UDP-N-acetylmuramoyl-tripeptide--D-alanyl-D-alanine ligase: murF (KU54_022450).
  UDP-N-acetylmuramoyl-L-alanyl-D-glutamyl-6-carboxy-L-lysyl-D-alanyl-D-alanine <=> Undecaprenyl-diphospho-N-acetylmuramoyl-L-alanyl-D-glutamyl-meso-2,6-diaminopimeloyl-D-alanyl-D-alanine. UDP-N-acetylmuramoyl-L-alanyl-D-glutamyl-6-carboxy-L-lysyl-D-alanyl-D-alanine + di-trans,poly-cis-Undecaprenyl phosphate <=> UMP + Undecaprenyl-diphospho-N-acetylmuramoyl-L-alanyl-D-glutamyl-meso-2,6-diaminopimeloyl-D-alanyl-D-alanine (R05630, EC 2.7.8.13). Catalysed by phospho-N-acetylmuramoyl-pentapeptide-transferase: mraY (KU54_022445).
  Undecaprenyl-diphospho-N-acetylmuramoyl-L-alanyl-D-glutamyl-meso-2,6-diaminopimeloyl-D-alanyl-D-alanine <=> Undecaprenyl-diphospho-N-acetylmuramoyl-(N-acetylglucosamine)-L-alanyl-D-glutamyl-meso-2,6-diaminopimeloyl-D-alanyl-D-alanine. Undecaprenyl-diphospho-N-acetylmuramoyl-L-alanyl-D-glutamyl-meso-2,6-diaminopimeloyl-D-alanyl-D-alanine + UDP-N-acetyl-alpha-D-glucosamine <=> Undecaprenyl-diphospho-N-acetylmuramoyl-(N-acetylglucosamine)-L-alanyl-D-glutamyl-meso-2,6-diaminopimeloyl-D-alanyl-D-alanine + UDP (R05032, EC 2.4.1.227). Catalysed by UDP-N-acetylglucosamine--N-acetylmuramyl-(pentapeptide) pyrophosphoryl-undecaprenol N-acetylglucosamine transferase: murG (KU54_022430).
  UDP-glucose <=> D-Glucose 1-phosphate. UDP-glucose + H2O <=> UMP + D-Glucose 1-phosphate (R00287, EC 3.6.1.9). Catalysed by nucleoside triphosphate diphosphatase: mazG.
  Sucrose <=> D-Glucose + D-Fructose. Sucrose + H2O <=> D-Fructose + D-Glucose (R00801, EC 3.2.1.20, 3.2.1.26). Catalysed by alpha-glucosidase: KU54_017980, KU54_021055; beta-fructofuranosidase: KU54_004810, KU54_019820.
  alpha,alpha-Trehalose <=> D-Glucose. alpha,alpha-Trehalose + H2O <=> 2 D-Glucose (R00010, EC 3.2.1.28). Catalysed by alpha,alpha-trehalase: treF (KU54_001265), treA (KU54_009820).
  UDP-glucose <=> alpha,alpha'-Trehalose 6-phosphate. UDP-glucose + alpha-D-Glucose 6-phosphate <=> UDP + alpha,alpha'-Trehalose 6-phosphate (R02737, EC 2.4.1.15). Catalysed by trehalose 6-phosphate synthase: KU54_009340.
  alpha,alpha'-Trehalose 6-phosphate <=> D-Glucose. H2O + alpha,alpha'-Trehalose 6-phosphate <=> D-Glucose + D-Glucose 6-phosphate (R00837, EC 3.2.1.122, 3.2.1.93). Catalysed by trehalose-6-phosphate hydrolase: KU54_024040; maltose-6'-phosphate glucosidase: KU54_000105, KU54_013135.
  alpha,alpha'-Trehalose 6-phosphate <=> alpha,alpha-Trehalose. alpha,alpha'-Trehalose 6-phosphate + H2O <=> alpha,alpha-Trehalose + Orthophosphate (R02778, EC 3.1.3.12). Catalysed by trehalose 6-phosphate phosphatase: KU54_009335.
  UDP-glucose <=> Cellulose. UDP-glucose + Cellulose <=> UDP + Cellulose (R02889, EC 2.4.1.12). Catalysed by cellulose synthase (UDP-forming): bcsA (KU54_001185).
  Cellobiose <=> D-Glucose. Cellobiose + H2O <=> 2 D-Glucose (R00306, EC 3.2.1.21). Catalysed by beta-glucosidase: KU54_008245.
  Cellodextrin <=> Cellobiose. Cellodextrin + (n-2) H2O <=> (n-2) D-Glucose + Cellobiose (R02887, EC 3.2.1.21). Catalysed by beta-glucosidase: KU54_008245.
  beta-D-Glucoside <=> D-Glucose. beta-D-Glucoside + H2O <=> D-Glucose + ROH (R03527, EC 3.2.1.21). Catalysed by beta-glucosidase: KU54_008245.
  D-Glucarate <=> 5-Dehydro-4-deoxy-D-glucarate. D-Glucarate <=> 5-Dehydro-4-deoxy-D-glucarate + H2O (R02752, EC 4.2.1.40). Catalysed by glucarate dehydratase: gudD (KU54_005425).
  5-Dehydro-4-deoxy-D-glucarate <=> 2-Hydroxy-3-oxopropanoate. 5-Dehydro-4-deoxy-D-glucarate <=> Pyruvate + 2-Hydroxy-3-oxopropanoate (R02754, EC 4.1.2.20). Catalysed by 2-dehydro-3-deoxyglucarate aldolase: KU54_003045.
  D-Glucarate <=> 2-Dehydro-3-deoxy-D-glucarate. D-Glucarate <=> 2-Dehydro-3-deoxy-D-glucarate + H2O (R08056, EC 4.2.1.40). Catalysed by glucarate dehydratase: gudD.
  L-Gulonate <=> D-Fructuronate. L-Gulonate + NAD+ <=> D-Fructuronate + NADH + H+ (R10848, EC 1.1.1.380). Catalysed by L-gulonate 5-dehydrogenase: KU54_002605.
  3-Dehydro-L-gulonate <=> 3-Dehydro-L-gulonate 6-phosphate. 3-Dehydro-L-gulonate + ATP <=> 3-Dehydro-L-gulonate 6-phosphate + ADP (R07127, EC 2.7.1.53). Catalysed by L-xylulokinase: KU54_021515.
  L-Xylulose <=> L-Xylulose 5-phosphate. ATP + L-Xylulose <=> ADP + L-Xylulose 5-phosphate (R01901, EC 2.7.1.53). Catalysed by L-xylulokinase: KU54_021515.
  L-Xylulose <=> L-Xylulose 1-phosphate. ATP + L-Xylulose <=> ADP + L-Xylulose 1-phosphate (R01902, EC 2.7.1.5). Catalysed by rhamnulokinase: KU54_026450.
  L-Xylulose 1-phosphate <=> Glycolaldehyde. L-Xylulose 1-phosphate <=> Glycerone phosphate + Glycolaldehyde (R01785, EC 4.1.2.19). Catalysed by rhamnulose-1-phosphate aldolase: KU54_026460.
  L-Arabinose <=> L-Ribulose (R01761, EC 5.3.1.4). Catalysed by L-arabinose isomerase: KU54_022610.
  O-Succinyl-L-homoserine <=> 2-Oxobutanoate. O-Succinyl-L-homoserine + H2O <=> 2-Oxobutanoate + Succinate + Ammonia (R00999, EC 2.5.1.48). Catalysed by cystathionine gamma-synthase: KU54_026345.
  O-Succinyl-L-homoserine <=> L-Homocysteine. O-Succinyl-L-homoserine + Hydrogen sulfide <=> L-Homocysteine + Succinate (R01288, EC 2.5.1.48). Catalysed by cystathionine gamma-synthase: KU54_026345.
  Toluate <=> cis-1,2-Dihydroxy-4-methylcyclohexa-3,5-diene-1-carboxylate. Toluate + Oxygen + NADPH + H+ <=> cis-1,2-Dihydroxy-4-methylcyclohexa-3,5-diene-1-carboxylate + NADP+ (R05291, EC 1.14.12.-). Catalysed by benzoate/toluate 1,2-dioxygenase subunit alpha: KU54_012100; benzoate/toluate 1,2-dioxygenase subunit beta: KU54_012105; benzoate/toluate 1,2-dioxygenase reductase component: KU54_012110.
  cis-1,2-Dihydroxy-4-methylcyclohexa-3,5-diene-1-carboxylate <=> 4-Methylcatechol. cis-1,2-Dihydroxy-4-methylcyclohexa-3,5-diene-1-carboxylate + NADP+ <=> 4-Methylcatechol + CO2 + NADPH + H+ (R05293, EC 1.3.1.67). Catalysed by dihydroxycyclohexadiene carboxylate dehydrogenase: benD.
  Indolepyruvate <=> Indole-3-acetaldehyde. Indolepyruvate <=> Indole-3-acetaldehyde + CO2 (R01974, EC 4.1.1.74). Catalysed by indolepyruvate decarboxylase: KU54_007350.
  Phenylacetyl-CoA <=> Phenylacetic acid. Phenylacetyl-CoA + H2O <=> Phenylacetic acid + CoA (R09840, EC 3.1.2.-). Catalysed by acyl-CoA thioesterase: KU54_014305.
  3-Oxoadipyl-CoA <=> 3-Oxoadipate. Succinyl-CoA + 3-Oxoadipate <=> Succinate + 3-Oxoadipyl-CoA (R02990, EC 2.8.3.6). Catalysed by 3-oxoadipate CoA-transferase, alpha subunit: KU54_013970; 3-oxoadipate CoA-transferase, beta subunit: KU54_013965.
  3,4-Dihydroxyphenylacetaldehyde <=> 3,4-Dihydroxyphenylacetate. 3,4-Dihydroxyphenylacetaldehyde + NAD+ + H2O <=> 3,4-Dihydroxyphenylacetate + NADH + H+ (R03300, EC 1.2.1.39). Catalysed by phenylacetaldehyde dehydrogenase: KU54_014370, KU54_019670.
  3-Hydroxyanthranilate <=> Cinnavalininate. 2 3-Hydroxyanthranilate + 4 Oxygen <=> Cinnavalininate + 2 Superoxide + 2 Hydrogen peroxide + 2 H+ (R02670, EC 1.11.1.21, 1.11.1.6). Catalysed by catalase: katE (KU54_015515); catalase-peroxidase: KU54_012370.
  Nicotinate D-ribonucleotide <=> Nicotinate. Nicotinate D-ribonucleotide + Diphosphate + ADP + Orthophosphate <=> Nicotinate + 5-Phospho-alpha-D-ribose 1-diphosphate + ATP + H2O + H+ (R01724, EC 6.3.4.21). Catalysed by nicotinate phosphoribosyltransferase: KU54_017170.
  Nicotinate <=> Nicotinamide. Nicotinamide + H2O <=> Nicotinate + Ammonia (R01268, EC 3.5.1.19). Catalysed by nicotinamidase/pyrazinamidase: KU54_015710.
  Nicotinate D-ribonucleotide <=> Deamino-NAD+. Deamino-NAD+ + H2O <=> AMP + Nicotinate D-ribonucleotide (R03004, EC 3.6.1.22, 3.6.1.9). Catalysed by NAD+ diphosphatase: nudC (KU54_025530); nucleoside triphosphate diphosphatase: mazG.
  Nicotinate D-ribonucleotide <=> Nicotinate D-ribonucleoside. Nicotinate D-ribonucleotide + H2O <=> Nicotinate D-ribonucleoside + Orthophosphate (R03346, EC 3.1.3.5). Catalysed by 5'-nucleotidase: KU54_018785; 5'/3'-nucleotidase: surE; 5'-nucleotidase / UDP-sugar diphosphatase: ushA.
  Nicotinate D-ribonucleoside <=> Nicotinate. Nicotinate D-ribonucleoside + Orthophosphate <=> Nicotinate + alpha-D-Ribose 1-phosphate + H+ (R02295, EC 2.4.2.1). Catalysed by purine-nucleoside phosphorylase: deoD.
  NAD+ <=> NADP+. ATP + NAD+ <=> ADP + NADP+ (R00104, EC 2.7.1.23). Catalysed by NAD+ kinase: ppnK (KU54_006335).
  NAD+ <=> NADP+. NADPH + NAD+ <=> NADP+ + NADH (R00112, EC 1.6.1.1). Catalysed by NAD(P) transhydrogenase: KU54_026255.
  NAD+ <=> Nicotinamide. NAD+ + Histone N6-acetyl-L-lysine + H2O <=> Nicotinamide + Histone-L-lysine + O-Acetyl-ADP-ribose + H+ (R10633, EC 2.3.1.286). Catalysed by NAD-dependent protein deacetylase/lipoamidase: KU54_016160.
  NAD+ <=> Nicotinamide. NAD+ + Protein N6-acetyl-L-lysine + H2O <=> Nicotinamide + Protein lysine + O-Acetyl-ADP-ribose + H+ (R10634, EC 2.3.1.286). Catalysed by NAD-dependent protein deacetylase/lipoamidase: KU54_016160.
  NAD+ <=> NADP+. NADPH + NAD+ + H+ <=> NADP+ + NADH + H+ (R13176, EC 7.1.1.1). Catalysed by proton-translocating NAD(P)+ transhydrogenase subunit alpha: pntA (KU54_014035); proton-translocating NAD(P)+ transhydrogenase subunit beta: pntB (KU54_014030).
  dGDP <=> dGTP. dGTP + Pyruvate <=> dGDP + Phosphoenolpyruvate (R01858, EC 2.7.1.40). Catalysed by pyruvate kinase: KU54_009455, KU54_010750.
  dGDP <=> dGMP. ATP + dGMP <=> ADP + dGDP (R02090, EC 2.7.4.8). Catalysed by guanylate kinase: gmk.
  dCDP <=> dCMP. ATP + dCMP <=> ADP + dCDP (R01665, EC 2.7.4.25). Catalysed by CMP/dCMP kinase: cmk.
  L-Galactonate <=> D-Tagaturonate. L-Galactonate + NAD+ <=> D-Tagaturonate + NADH + H+ (R12146, EC 1.1.1.414). Catalysed by L-galactonate 5-dehydrogenase: KU54_023235.
  L-Alanine <=> D-Alanine (R00401, EC 5.1.1.1). Catalysed by alanine racemase: KU54_009795, alr (KU54_025200).
  (1R,6S)-1,6-Dihydroxycyclohexa-2,4-diene-1-carboxylate <=> Benzoate. Benzoate + NADPH + H+ + Oxygen <=> (1R,6S)-1,6-Dihydroxycyclohexa-2,4-diene-1-carboxylate + NADP+ (R05622, EC 1.14.12.10). Catalysed by benzoate/toluate 1,2-dioxygenase subunit alpha: KU54_012100; benzoate/toluate 1,2-dioxygenase subunit beta: KU54_012105; benzoate/toluate 1,2-dioxygenase reductase component: KU54_012110.
  Formate <=> CO2. Formate + NAD+ <=> H+ + CO2 + NADH (R00519, EC 1.17.1.9). Catalysed by formate dehydrogenase major subunit: KU54_026570, KU54_026575; formate dehydrogenase iron-sulfur subunit: KU54_026580; formate dehydrogenase subunit gamma: KU54_026585.
  4-Guanidinobutanoate <=> 4-Aminobutanoate. 4-Guanidinobutanoate + H2O <=> 4-Aminobutanoate + Urea (R01990, EC 3.5.3.7). Catalysed by guanidinobutyrase: KU54_006260.
  L-Arginine <=> D-Arginine (R00567, EC 5.1.1.10). Catalysed by amino-acid racemase: KU54_004845.
  Indole <=> L-Tryptophan. L-Serine + Indole <=> L-Tryptophan + H2O (R00674, EC 4.2.1.20). Catalysed by tryptophan synthase alpha chain: KU54_015400; tryptophan synthase beta chain: KU54_015395.
  3-Dehydroshikimate <=> Shikimate. Shikimate + PQQ <=> 3-Dehydroshikimate + PQQH2 (R02415, EC 1.1.5.8). Catalysed by quinate dehydrogenase (quinone): KU54_011685.
  Pyridoxal phosphate <=> Pyridoxamine phosphate. Pyridoxamine phosphate + H2O + Oxygen <=> Pyridoxal phosphate + Ammonia + Hydrogen peroxide (R00277, EC 1.4.3.5). Catalysed by pyridoxamine 5'-phosphate oxidase: KU54_011560.
  Pyridoxamine phosphate <=> Pyridoxamine. ATP + Pyridoxamine <=> ADP + Pyridoxamine phosphate (R02493, EC 2.7.1.35). Catalysed by pyridoxine kinase: pdxK, KU54_011570.
  D-Glucono-1,5-lactone <=> D-Glucose. D-Glucose + Ubiquinone <=> D-Glucono-1,5-lactone + Ubiquinol (R06620, EC 1.1.5.2). Catalysed by quinoprotein glucose dehydrogenase: KU54_022210.
  D-Gluconic acid <=> 6-Phospho-D-gluconate. ATP + D-Gluconic acid <=> ADP + 6-Phospho-D-gluconate (R01737, EC 2.7.1.12). Catalysed by gluconokinase: gntK (KU54_001610).
  2-Dehydro-3-deoxy-D-gluconate <=> (4S)-4,6-Dihydroxy-2,5-dioxohexanoate. 2-Dehydro-3-deoxy-D-gluconate + NAD+ <=> (4S)-4,6-Dihydroxy-2,5-dioxohexanoate + NADH + H+ (R01542, EC 1.1.1.127). Catalysed by 2-dehydro-3-deoxy-D-gluconate 5-dehydrogenase: KU54_004785, KU54_015495.
  O-Phospho-L-serine <=> L-Cysteine. O-Phospho-L-serine + Hydrogen sulfide <=> L-Cysteine + Orthophosphate (R07274, EC 2.5.1.47). Catalysed by cysteine synthase: KU54_007240, KU54_020720.
  Thiamine <=> 5-(2-Hydroxyethyl)-4-methylthiazole + 4-Amino-5-hydroxymethyl-2-methylpyrimidine. Thiamine + H2O <=> 4-Amino-5-hydroxymethyl-2-methylpyrimidine + 5-(2-Hydroxyethyl)-4-methylthiazole + H+ (R02133, EC 3.5.99.2). Catalysed by thiaminase (transcriptional activator TenA): KU54_012485, KU54_012910.
  Thiamine <=> Thiamin monophosphate. ATP + Thiamine <=> ADP + Thiamin monophosphate (R02134, EC 2.7.1.89). Catalysed by thiamine kinase: thiK (KU54_016245).
  4-Amino-5-aminomethyl-2-methylpyrimidine <=> 4-Amino-5-hydroxymethyl-2-methylpyrimidine. 4-Amino-5-aminomethyl-2-methylpyrimidine + H2O <=> 4-Amino-5-hydroxymethyl-2-methylpyrimidine + Ammonia (R09993, EC 3.5.99.2). Catalysed by thiaminase (transcriptional activator TenA): KU54_012485, KU54_012910.
  Thymine <=> Thymidine. Thymidine + Orthophosphate <=> Thymine + 2-Deoxy-D-ribose 1-phosphate (R01570, EC 2.4.2.2, 2.4.2.4). Catalysed by thymidine phosphorylase: KU54_023030; purine/pyrimidine-nucleoside phosphorylase: KU54_021100.
  Thymidine <=> dTMP. ATP + Thymidine <=> ADP + dTMP (R01567, EC 2.7.1.21). Catalysed by thymidine kinase: KU54_010375.
  dTTP <=> dTMP. dTTP + H2O <=> dTMP + Diphosphate (R11323, EC 3.6.1.9, 3.6.1.-). Catalysed by nucleoside triphosphate diphosphatase: mazG; nucleoside triphosphate pyrophosphatase: KU54_002475.
  dTMP <=> Thymine. dTMP + H2O <=> Thymine + 2-Deoxy-D-ribose 1-phosphate (R12956, EC 3.2.2.10). Catalysed by pyrimidine/purine-5'-nucleotide nucleosidase: KU54_005385.
  Thymidine <=> dTMP. dTMP + H2O <=> Thymidine + Orthophosphate (R01569, EC 3.1.3.5, 3.1.3.89, 3.1.3.-). Catalysed by 5'-nucleotidase: KU54_018785; 5'/3'-nucleotidase: surE; 5'-deoxynucleotidase: KU54_007660; pyrimidine 5'-nucleotidase: KU54_023070; 5'-nucleotidase / UDP-sugar diphosphatase: ushA.
  7,8-Diaminononanoate <=> 8-Amino-7-(carboxyamino)nonanoate. 7,8-Diaminononanoate + CO2 <=> 8-Amino-7-(carboxyamino)nonanoate (R12933, EC 6.3.3.3). Catalysed by dethiobiotin synthetase: KU54_013780, bioD.
  3-Hydroxypimeloyl-CoA <=> 3-Oxopimeloyl-CoA. 3-Hydroxypimeloyl-CoA + NAD+ <=> 3-Oxopimeloyl-CoA + NADH + H+ (R05305, EC 1.1.1.35). Catalysed by 3-hydroxyacyl-CoA dehydrogenase / enoyl-CoA hydratase / 3-hydroxybutyryl-CoA epimerase: fadJ; 3-hydroxyacyl-CoA dehydrogenase / enoyl-CoA hydratase / 3-hydroxybutyryl-CoA epimerase / enoyl-CoA isomerase: fadB.
  3-Oxopimeloyl-CoA <=> Glutaryl-CoA. 3-Oxopimeloyl-CoA + CoA <=> Glutaryl-CoA + Acetyl-CoA (R05586, EC 2.3.1.16). Catalysed by acetyl-CoA acyltransferase: fadI, fadA.
  Biotin <=> Biotinyl-5'-AMP. ATP + Biotin <=> Diphosphate + Biotinyl-5'-AMP (R01074, EC 6.3.4.15). Catalysed by BirA family transcriptional regulator, biotin operon repressor / biotin---[acetyl-CoA-carboxylase] ligase: KU54_025665.
  Biotinyl-5'-AMP <=> Holo-[carboxylase]. Biotinyl-5'-AMP + Apo-[carboxylase] <=> AMP + Holo-[carboxylase] (R05145, EC 6.3.4.15). Catalysed by BirA family transcriptional regulator, biotin operon repressor / biotin---[acetyl-CoA-carboxylase] ligase: KU54_025665.
  (S)-Allantoin <=> (R)(-)-Allantoin (R03925, EC 5.1.99.3). Catalysed by allantoin racemase: KU54_012535.
  Allantoate <=> (S)-Ureidoglycine. Allantoate + H2O <=> (S)-Ureidoglycine + Ammonia + CO2 (R02423, EC 3.5.3.9). Catalysed by allantoate deiminase: KU54_012715.
  Urea <=> HCO3-. Urea + 2 H2O <=> HCO3- + 2 Ammonia (R13420, EC 3.5.1.5). Catalysed by urease subunit beta: ureB (KU54_003430); urease subunit gamma: ureA (KU54_003435).
  HCO3- <=> CO2. HCO3- + H+ <=> CO2 + H2O (R10092, EC 4.2.1.1). Catalysed by carbonic anhydrase: KU54_011345, KU54_022195, KU54_023825.
  (S)-Ureidoglycine <=> Glycine. (S)-Ureidoglycine + Glyoxylate <=> Glycine + Oxalureate (R10908, EC 2.6.1.112). Catalysed by (S)-ureidoglycine---glyoxylate transaminase: KU54_012710.
  Starch <=> Dextrin. Starch <=> Dextrin + Maltose (R02112, EC 3.2.1.1). Catalysed by alpha-amylase: malS (KU54_000900), KU54_009195; maltose alpha-D-glucosyltransferase / alpha-amylase: KU54_012280.
  Maltodextrin <=> Maltose. Maltodextrin + H2O <=> Maltose (R11262, EC 3.2.1.1). Catalysed by alpha-amylase: malS, KU54_009195; maltose alpha-D-glucosyltransferase / alpha-amylase: KU54_012280.
  Maltose <=> D-Glucose. Maltose + H2O <=> 2 D-Glucose (R00028, EC 3.2.1.20). Catalysed by alpha-glucosidase: KU54_017980, KU54_021055.
  Maltose <=> alpha,alpha-Trehalose (R01557, EC 5.4.99.16). Catalysed by maltose alpha-D-glucosyltransferase / alpha-amylase: KU54_012280.
  Maltose <=> D-Glucose. Amylose + n D-Glucose <=> n Maltose (R05196, EC 2.4.1.25). Catalysed by 4-alpha-glucanotransferase: malQ.
  Tetrahydrobiopterin <=> 7,8-Dihydrobiopterin. Tetrahydrobiopterin + NADP+ <=> 7,8-Dihydrobiopterin + NADPH + H+ (R11765, EC 1.5.1.3). Catalysed by dihydrofolate reductase: folA.
  O-Acetyl-L-serine <=> S-Sulfo-L-cysteine. O-Acetyl-L-serine + Thiosulfate <=> S-Sulfo-L-cysteine + Acetate (R03132, EC 2.5.1.144). Catalysed by S-sulfo-L-cysteine synthase (O-acetyl-L-serine-dependent): cysM (KU54_007195).
  Naringenin <=> Naringenin 7-O-beta-D-glucoside. Naringenin 7-O-beta-D-glucoside + H2O <=> Naringenin + beta-D-Glucose (R13081, EC 3.2.1.21). Catalysed by beta-glucosidase: KU54_008245.
  Tyramine <=> 4-Hydroxyphenylacetaldehyde. Tyramine + H2O + Oxygen <=> 4-Hydroxyphenylacetaldehyde + Ammonia + Hydrogen peroxide (R02382, EC 1.4.3.21). Catalysed by primary-amine oxidase: tynA.
  L-2,4-Diaminobutanoate <=> 1,3-Diaminopropane. L-2,4-Diaminobutanoate <=> 1,3-Diaminopropane + CO2 (R07650, EC 4.1.1.86). Catalysed by L-2,4-diaminobutyrate decarboxylase: KU54_012460.
  1,3-Diaminopropane <=> 3-Aminopropanal. 1,3-Diaminopropane + Oxygen + H2O <=> 3-Aminopropanal + Ammonia + Hydrogen peroxide (R03139, EC 1.4.3.21). Catalysed by primary-amine oxidase: tynA.
  (S)-4-Hydroxymandelonitrile <=> Dhurrin. Dhurrin + H2O <=> (S)-4-Hydroxymandelonitrile + beta-D-Glucose (R10035, EC 3.2.1.21). Catalysed by beta-glucosidase: KU54_008245.
  Reduced FMN <=> FMN. Reduced FMN + NADP+ <=> FMN + NADPH + H+ (R05706, EC 1.5.1.38). Catalysed by FMN reductase: KU54_017135.
  Reduced FMN <=> Prenylated FMNH2. Dimethylallyl phosphate + Reduced FMN <=> Prenylated FMNH2 + Orthophosphate (R11225, EC 2.5.1.129). Catalysed by flavin prenyltransferase: KU54_005595, KU54_007555.
  2-Hydroxyhepta-2,4-dienedioate <=> 2,4-Dihydroxyhept-2-enedioate. 2-Hydroxyhepta-2,4-dienedioate + H2O <=> 2,4-Dihydroxyhept-2-enedioate (R06897, EC 4.2.1.-). Catalysed by 2-oxo-hept-3-ene-1,7-dioate hydratase: KU54_023350.
  2-Oxohept-3-enedioate <=> 2,4-Dihydroxyhept-2-enedioate. 2-Oxohept-3-enedioate + H2O <=> 2,4-Dihydroxyhept-2-enedioate (R04132, EC 4.2.1.-). Catalysed by 2-oxo-hept-3-ene-1,7-dioate hydratase: KU54_023350.
  L-Ribulose 5-phosphate <=> L-Ribulose. ATP + L-Ribulose <=> ADP + L-Ribulose 5-phosphate (R02439, EC 2.7.1.16). Catalysed by L-ribulokinase: KU54_022605.
  S-(Hydroxymethyl)glutathione <=> S-Formylglutathione. S-(Hydroxymethyl)glutathione + NAD+ <=> S-Formylglutathione + NADH + H+ (R06983, EC 1.1.1.284). Catalysed by S-(hydroxymethyl)glutathione dehydrogenase / alcohol dehydrogenase: KU54_011680.
  S-Formylglutathione <=> Formate. S-Formylglutathione + H2O <=> Formate + Glutathione (R00527, EC 3.1.2.12). Catalysed by S-formylglutathione hydrolase: KU54_008130.
  Molybdoenzyme molybdenum cofactor <=> Guanylyl molybdenum cofactor. Molybdoenzyme molybdenum cofactor + GTP <=> Guanylyl molybdenum cofactor + Diphosphate (R11581, EC 2.7.7.77). Catalysed by molybdenum cofactor guanylyltransferase: mobA (KU54_026695).
  Ureidoacrylate <=> Aminoacrylate. Ureidoacrylate + H2O <=> Aminoacrylate + Carbamate (R09980, EC 3.5.1.110). Catalysed by ureidoacrylate peracid hydrolase: KU54_016575.
  Dopamine <=> 3,4-Dihydroxyphenylacetaldehyde. Dopamine + H2O + Oxygen <=> 3,4-Dihydroxyphenylacetaldehyde + Ammonia + Hydrogen peroxide (R04300, EC 1.4.3.21). Catalysed by primary-amine oxidase: tynA.
  5-Oxoproline <=> L-Glutamate. ATP + 5-Oxoproline + 2 H2O <=> ADP + Orthophosphate + L-Glutamate (R00251, EC 3.5.2.9). Catalysed by 5-oxoprolinase (ATP-hydrolysing) subunit A: KU54_018640; 5-oxoprolinase (ATP-hydrolysing) subunit B: KU54_018650; 5-oxoprolinase (ATP-hydrolysing) subunit C: KU54_018645.
  Propanoate <=> Propanoyl-CoA. ATP + Propanoate + CoA <=> AMP + Diphosphate + Propanoyl-CoA (R00925, EC 6.2.1.1). Catalysed by acetyl-CoA synthetase: KU54_024990.
  Propanoate <=> Propanoyl-CoA. Acetyl-CoA + Propanoate <=> Acetate + Propanoyl-CoA (R00928, EC 2.8.3.1). Catalysed by propionate CoA-transferase: KU54_013070.
  Propanoate <=> Propanoyl phosphate. ATP + Propanoate <=> ADP + Propanoyl phosphate (R01353, EC 2.7.2.1, 2.7.2.15). Catalysed by acetate kinase: KU54_007635; propionate kinase: KU54_009880; propionate kinase: KU54_005015.
  D-Tagatose 6-phosphate <=> D-Tagatose 1,6-bisphosphate. D-Tagatose 6-phosphate + ATP <=> D-Tagatose 1,6-bisphosphate + ADP (R03236, EC 2.7.1.11). Catalysed by 6-phosphofructokinase 1: KU54_026400, KU54_026555; 6-phosphofructokinase 2: KU54_010475.
  D-Tagatose 1,6-bisphosphate <=> D-Glyceraldehyde 3-phosphate. D-Tagatose 1,6-bisphosphate <=> Glycerone phosphate + D-Glyceraldehyde 3-phosphate (R01069, EC 4.1.2.40). Catalysed by tagatose 1,6-diphosphate aldolase GatY/KbaY: kbaY (KU54_003010); D-tagatose-1,6-bisphosphate aldolase subunit GatZ/KbaZ: KU54_002990.
  D-Tagatose 6-phosphate <=> D-Tagatose 1,6-bisphosphate. CTP + D-Tagatose 6-phosphate <=> CDP + D-Tagatose 1,6-bisphosphate (R03237, EC 2.7.1.11). Catalysed by 6-phosphofructokinase 1: KU54_026400, KU54_026555; 6-phosphofructokinase 2: KU54_010475.
  D-Tagatose 6-phosphate <=> D-Tagatose 1,6-bisphosphate. UTP + D-Tagatose 6-phosphate <=> UDP + D-Tagatose 1,6-bisphosphate (R03238, EC 2.7.1.11). Catalysed by 6-phosphofructokinase 1: KU54_026400, KU54_026555; 6-phosphofructokinase 2: KU54_010475.
  D-Tagatose 6-phosphate <=> D-Tagatose 1,6-bisphosphate. ITP + D-Tagatose 6-phosphate <=> IDP + D-Tagatose 1,6-bisphosphate (R03239, EC 2.7.1.11). Catalysed by 6-phosphofructokinase 1: KU54_026400, KU54_026555; 6-phosphofructokinase 2: KU54_010475.
  myo-Inositol 4-phosphate <=> myo-Inositol. myo-Inositol 4-phosphate + H2O <=> myo-Inositol + Orthophosphate (R01186, EC 3.1.3.25). Catalysed by myo-inositol-1(or 4)-monophosphatase: KU54_006715, KU54_019130, KU54_025120.
  Glycerone <=> Glycerone phosphate. Phosphoenolpyruvate + Glycerone <=> Pyruvate + Glycerone phosphate (R01012, EC 2.7.1.121). Catalysed by phosphoenolpyruvate---glycerone phosphotransferase subunit DhaK: KU54_003275; phosphoenolpyruvate---glycerone phosphotransferase subunit DhaL: KU54_003270; phosphoenolpyruvate---glycerone phosphotransferase subunit DhaM: KU54_003265.
  Glycerone <=> Glycerol. Glycerol + NAD+ <=> Glycerone + NADH + H+ (R01034, EC 1.1.1.6). Catalysed by glycerol dehydrogenase: gldA (KU54_003285), gldA (KU54_026305).
